One subsystem of Carnobacterium_maltaromaticum_A42_bc86_testmultiplegenomes (TheMEMOLab/SalmonMicrobialGenomeAtlas_SMGA), a genome-scale metabolic model of Carnobacterium maltaromaticum: 13 reactions and 18 genes.

1. dihydrofolate synthase, EC 6.3.2.12, 6.3.2.17
   ATP + Dihydropteroate + L-glutamate => ADP + 7,8-Dihydrofolate + H+ + phosphate  (cytosol)
   Genes: (Carnobacterium_maltaromaticum_A42_bc86__testmultiplegenomes.RAST.CDS.1640 or Carnobacterium_maltaromaticum_A42_bc86__testmultiplegenomes.RAST.CDS.1638 or Carnobacterium_maltaromaticum_A42_bc86__testmultiplegenomes.RAST.CDS.1637 or Carnobacterium_maltaromaticum_A42_bc86__testmultiplegenomes.RAST.CDS.1639) and (Carnobacterium_maltaromaticum_A42_bc86__testmultiplegenomes.RAST.CDS.1640 or Carnobacterium_maltaromaticum_A42_bc86__testmultiplegenomes.RAST.CDS.1638 or Carnobacterium_maltaromaticum_A42_bc86__testmultiplegenomes.RAST.CDS.1637 or Carnobacterium_maltaromaticum_A42_bc86__testmultiplegenomes.RAST.CDS.1639)

2. dihydrofolate reductase
   7,8-Dihydrofolate + NADP+ <=> Folate + NADPH  (cytosol)
   Genes: Carnobacterium_maltaromaticum_A42_bc86__testmultiplegenomes.RAST.CDS.2033

3. Dihydrofolate Reductase, EC 1.5.1.3
   7,8-Dihydrofolate + H+ + NADPH <=> NADP+ + 5,6,7,8-Tetrahydrofolate  (cytosol)
   Genes: Carnobacterium_maltaromaticum_A42_bc86__testmultiplegenomes.RAST.CDS.2033

4. Formate-Tetrahydrofolate Ligase
   ATP + Formate + 5,6,7,8-Tetrahydrofolate => 10-Formyltetrahydrofolate + ADP + phosphate  (cytosol)
   Genes: Carnobacterium_maltaromaticum_A42_bc86__testmultiplegenomes.RAST.CDS.2025

5. Folylpolyglutamate Synthetase (10Fthf)
   10-Formyltetrahydrofolate + ATP + 4 L-glutamate => 10-formyltetrahydrofolate-[Glu](5) + ADP + 3 H2O + H+ + phosphate  (cytosol)
   Genes: (Carnobacterium_maltaromaticum_A42_bc86__testmultiplegenomes.RAST.CDS.1639 or Carnobacterium_maltaromaticum_A42_bc86__testmultiplegenomes.RAST.CDS.1637 or Carnobacterium_maltaromaticum_A42_bc86__testmultiplegenomes.RAST.CDS.1640 or Carnobacterium_maltaromaticum_A42_bc86__testmultiplegenomes.RAST.CDS.1638) and (Carnobacterium_maltaromaticum_A42_bc86__testmultiplegenomes.RAST.CDS.1640 or Carnobacterium_maltaromaticum_A42_bc86__testmultiplegenomes.RAST.CDS.1638 or Carnobacterium_maltaromaticum_A42_bc86__testmultiplegenomes.RAST.CDS.1637 or Carnobacterium_maltaromaticum_A42_bc86__testmultiplegenomes.RAST.CDS.1639)

6. Methenyltetrahydrofolate Cyclohydrolase, EC 1.5.1.15, 3.5.4.9
   H2O + 5,10-Methenyltetrahydrofolate <=> 10-Formyltetrahydrofolate + H+  (cytosol)
   Genes: Carnobacterium_maltaromaticum_A42_bc86__testmultiplegenomes.RAST.CDS.2712

7. rxn03005
   N2-Formyl-N1-(5-phospho-D-ribosyl)glycinamide + 2 H+ + 5,6,7,8-Tetrahydrofolate <=> N1-(5-Phospho-D-ribosyl)glycinamide + H2O + 5,10-Methenyltetrahydrofolate  (cytosol)
   Genes: Carnobacterium_maltaromaticum_A42_bc86__testmultiplegenomes.RAST.CDS.3196

8. aminomethyltransferase
   5-formyltetrahydrofolate(2-) + H+ <=> H2O + 5,10-Methenyltetrahydrofolate  (cytosol)
   Genes: Carnobacterium_maltaromaticum_A42_bc86__testmultiplegenomes.RAST.CDS.1041 or Carnobacterium_maltaromaticum_A42_bc86__testmultiplegenomes.RAST.CDS.1042

9. Methylenetetrahydrofolate Dehydrogenase (NADP), EC 1.5.1.5
   5,10-Methylenetetrahydrofolate + NADP+ <=> 5,10-Methenyltetrahydrofolate + NADPH  (cytosol)
   Genes: Carnobacterium_maltaromaticum_A42_bc86__testmultiplegenomes.RAST.CDS.2712

10. 5-Formethyltetrahydrofolate Cyclo-Ligase, EC 6.3.3.2
   5-formyltetrahydrofolate(2-) + ATP => ADP + 5,10-Methenyltetrahydrofolate + phosphate  (cytosol)
   Genes: Carnobacterium_maltaromaticum_A42_bc86__testmultiplegenomes.RAST.CDS.2593 or Carnobacterium_maltaromaticum_A42_bc86__testmultiplegenomes.RAST.CDS.2592

11. methylenetetrahydrofolate reductase NADPH2
   5-Methyltetrahydrofolate + NADP+ <=> 2 H+ + 5,10-Methylenetetrahydrofolate + NADPH  (cytosol)
   Genes: Carnobacterium_maltaromaticum_A42_bc86__testmultiplegenomes.RAST.CDS.1392 or Carnobacterium_maltaromaticum_A42_bc86__testmultiplegenomes.RAST.CDS.1393

12. 2-Amino-4-Hydroxy-6- (Erythro-1, 2, 3-Trihydroxypropyl) Dihydropteridine Triphosphate 7, 8-8, 9-Dihydrolase, EC 3.5.4.16
   7,8-dihydroneopterin 3-triphosphate(4-) + H2O => 2,5-Diamino-6-(5-triphosphoryl-3,4-trihydroxy-2-oxopentyl)- amino-4-oxopyrimidine  (cytosol)
   Genes: Carnobacterium_maltaromaticum_A42_bc86__testmultiplegenomes.RAST.CDS.2218 or Carnobacterium_maltaromaticum_A42_bc86__testmultiplegenomes.RAST.CDS.2217

13. GTP 7, 8-8, 9-Dihydrolase, EC 3.5.4.16
   2,5-Diaminopyrimidine nucleoside triphosphate => 2,5-Diamino-6-(5-triphosphoryl-3,4-trihydroxy-2-oxopentyl)- amino-4-oxopyrimidine  (cytosol)
   Genes: Carnobacterium_maltaromaticum_A42_bc86__testmultiplegenomes.RAST.CDS.4404 or Carnobacterium_maltaromaticum_A42_bc86__testmultiplegenomes.RAST.CDS.4405

Subsystem: Folate metabolism